One subsystem of I48 (AGStecher/OMM12-Resource), a genome-scale metabolic model of Bacteroides caecimuris: 4 reactions and 2 genes.

reaction | equation | compartment | EC | gene rule | PMID
L-methionine methanethiol-lyase (deaminating;2-oxobutanoate-forming) | H2O + L-Methionine => NH3 + MTTL + 2-Oxobutyrate | cytosol | 4.4.1.11 | QQR16446_1 or QQR16731_1 | -
Selenomethionine methanethiol-lyase (deaminating) | H2O + Selenomethionine <=> NH3 + 2-Oxobutyrate + Methaneselenol | cytosol | 4.4.1.11 | QQR16446_1 or QQR16731_1 | -
L-methionine methanethiol-lyase | L-Methionine <=> MTTL + 2-Aminobut-2-enoate | cytosol | 4.4.1.11 | QQR16446_1 or QQR16731_1 | -
2-Aminobut-2-enoate aminohydrolase (spontaneous) | H2O + 2-Aminobut-2-enoate => NH3 + 2-Oxobutyrate | cytosol | 4.4.1.2 | QQR16446_1 or QQR16731_1 | -

Subsystem: L-methionine degradation II